Biosynthesis of secondary metabolites - Solanum lycopersicum (tomato) (part 4 of 6)
KEGG pathway sly01110
Organism: Solanum lycopersicum (tomato) (Eukaryotes > Plants > Eudicots > Nightshade family)
Projected from a reference pathway through KEGG orthologs, so not all of it need apply to this organism.

## Further reactions
- 3-Hexenal <=> 3-Hexenol. 3-Hexenal + NADH + H+ <=> 3-Hexenol + NAD+ (R10783, EC 1.1.1.1). Catalysed by alcohol dehydrogenase class-P: 101249371, 101260960, 101261114, ADH2 (544074).
- Mandelonitrile <=> Hydrogen cyanide. Mandelonitrile <=> Hydrogen cyanide + Benzaldehyde (R01767, EC 4.1.2.10). Catalysed by (R)-mandelonitrile lyase: 101250204.
- L-Cysteine + Hydrogen cyanide <=> 3-Cyano-L-alanine. L-Cysteine + Hydrogen cyanide <=> Hydrogen sulfide + 3-Cyano-L-alanine (R03524, EC 4.4.1.9). Catalysed by L-3-cyanoalanine synthase/ cysteine synthase: 101253940, 101255033.
- 3-Cyano-L-alanine <=> L-Aspartate. 3-Cyano-L-alanine + 2 H2O <=> L-Aspartate + Ammonia (R00486, EC 3.5.5.4). Catalysed by beta-cyano-L-alanine hydratase/nitrilase: 101266793.
- L-Aspartate <=> Oxaloacetate. L-Aspartate + 2-Oxoglutarate <=> Oxaloacetate + L-Glutamate (R00355, EC 2.6.1.1). Catalysed by aspartate aminotransferase, chloroplastic: 101261642; aspartate aminotransferase, cytoplasmic: 101244012, 101260072; aspartate aminotransferase, mitochondrial: 101244094, 101264873.
- Oxaloacetate <=> Phosphoenolpyruvate. ATP + Oxaloacetate <=> ADP + Phosphoenolpyruvate + CO2 (R00341, EC 4.1.1.49). Catalysed by phosphoenolpyruvate carboxykinase (ATP): 101252671, 543812.
- Pyruvate <=> Phosphoenolpyruvate. ATP + Pyruvate <=> ADP + Phosphoenolpyruvate (R00200, EC 2.7.1.40). Catalysed by pyruvate kinase: 101248036, 101250010, 101256147, 101257775, 101259587, 101261160, 101262183, 101263236, 101265599, 101265671.
- Pyruvate <=> Acetyl-CoA. Pyruvate + CoA + NAD+ <=> Acetyl-CoA + CO2 + NADH + H+ (R00209, EC 1.2.1.104). Catalysed by pyruvate dehydrogenase E1 component subunit alpha: 101256355, 101256654, 101258551, 543639; pyruvate dehydrogenase E1 component subunit beta: 101248181, 101252977, 101254693, 101266731, 101268205; dihydrolipoyl dehydrogenase: 101245293, 101245444, 101246429, 544237; pyruvate dehydrogenase E2 component (dihydrolipoyllysine-residue acetyltransferase): 101244498, 101257033, 101257857, 101264480.
- Phenylacetothiohydroximate <=> Benzyl-desulfoglucosinolate. UDP-glucose + Phenylacetothiohydroximate <=> UDP + Desulfoglucotropeolin (R03213, EC 2.4.1.195). Catalysed by N-hydroxythioamide S-beta-glucosyltransferase: 101251379.
- Caffeate <=> Caffeoyl-CoA. ATP + Caffeate + CoA <=> AMP + Diphosphate + Caffeoyl-CoA (R01943, EC 6.2.1.12). Catalysed by 4-coumarate--CoA ligase: 101245039, 101248210, 4CL, 101249706, 101251197, 101251363, 101252054, 101255909, 101264276, 101266208.
- Caffeate <=> Ferulate. S-Adenosyl-L-methionine + Caffeate <=> S-Adenosyl-L-homocysteine + Ferulate (R03366, EC 2.1.1.68). Catalysed by caffeic acid 3-O-methyltransferase / acetylserotonin O-methyltransferase / flavone 3'-O-methyltransferase: 101247834, 101251452, 101258157, CTOMT1, 101262824.
- Ferulate <=> Feruloyl-CoA. ATP + Ferulate + CoA <=> AMP + Diphosphate + Feruloyl-CoA (R02194, EC 6.2.1.12). Catalysed by 4-coumarate--CoA ligase: 101245039, 101248210, 4CL, 101249706, 101251197, 101251363, 101252054, 101255909, 101264276, 101266208.
- 4-Hydroxy-3-methoxy-benzaldehyde <=> Vanillylamine. 4-Hydroxy-3-methoxy-benzaldehyde + L-Alanine <=> Vanillylamine + Pyruvate (R12622, EC 2.6.1.119). Catalysed by vanillin aminotransferase: 101258391, GABA-TP2 (543874).
- (6E)-8-Methylnon-6-enoyl-CoA + Vanillylamine <=> Capsaicin. (6E)-8-Methylnon-6-enoyl-CoA + Vanillylamine <=> Capsaicin + CoA (R12626, EC 2.3.2.35). Catalysed by capsaicin synthase: 101255552, 101255851, 101256149.
- 5-Hydroxyferuloyl-CoA <=> 5-Hydroxyconiferaldehyde. 5-Hydroxyferuloyl-CoA + NADPH + H+ <=> 5-Hydroxyconiferaldehyde + CoA + NADP+ (R06569, EC 1.2.1.44). Catalysed by cinnamoyl-CoA reductase: CCR1, PAR1, PAR2, CCR2.
- 5-Hydroxyconiferaldehyde <=> 5-Hydroxyconiferyl alcohol. 5-Hydroxyconiferaldehyde + NADPH + H+ <=> 5-Hydroxyconiferyl alcohol + NADP+ (R06570, EC 1.1.1.195). Catalysed by cinnamyl-alcohol dehydrogenase: 101245999, 101248800, 101249426, 101249618, 101250635, 101263982; cinnamyl-alcohol dehydrogenase: 101249763, 101256448, 101265606.
- 5-Hydroxyconiferyl alcohol <=> Sinapyl alcohol. 5-Hydroxyconiferyl alcohol + S-Adenosyl-L-methionine <=> Sinapyl alcohol + S-Adenosyl-L-homocysteine (R06577, EC 2.1.1.68). Catalysed by caffeic acid 3-O-methyltransferase / acetylserotonin O-methyltransferase / flavone 3'-O-methyltransferase: 101247834, 101251452, 101258157, CTOMT1, 101262824.
- Sinapyl alcohol <=> Syringyl lignin (R03919, EC 1.11.1.7). Catalysed by peroxidase: 101243845, 101244141, 101244162, 101244233, 101244246, 101244289, 101244376, 101244438, 101244668, 101244682, 101244951, 101244958, 101245155, 101245257, TAP2 (101245316), 101245610, TMP1 (101245815), 101246070, 101246220, 101246312, 101246453, 101246783, 101246796, 101246908, 101247048, 101247181, 101247248, 101247550, 101247879, 101247989, 101248159, 101248236, 101248408, 101248494, 101248973, 101249612, 101249874, 101249936, 101249969, 101249975, 101250232, 101250356, 101250523, 101251409, 101251503, 101252368, 101253377, 101253636, 101253648, 101253684, 101254073, 101254854, 101254970, 101255060, 101255893, 101257228, 101258436, 101258529, 101259768, 101260035, 101260194, 101260463, 101261260, 101261698, 101261786, 101261825, 101261998, 101263035, 101264212, 101264425, 101264739, 101265182, 101265285, 101265511, 101265614, 101265787, 101265956, 101266098, 101266294, 101266719, 101266746, 101267376, 101267473, 101267754, 101267763, 101267810, 101267856, 101268099, 101268131, 101268153, 101268440, 101268682, 112940153, 112940155, 112940330, 112940333, 112940337, TPX2 (543959), CEVI-1 (544084), cevi16 (544293); peroxiredoxin 6: 101260517.
- 5-Hydroxyferuloyl-CoA <=> Sinapoyl-CoA. 5-Hydroxyferuloyl-CoA + S-Adenosyl-L-methionine <=> Sinapoyl-CoA + S-Adenosyl-L-homocysteine (R06578, EC 2.1.1.104). Catalysed by caffeoyl-CoA O-methyltransferase: 101245167, 101248393, 101248678, 101252173, 101253032, 101253088, AnthOMT, 101260278, 101264010, 101265187, 101265690, 101265977, 101266196.
- Feruloyl-CoA <=> 6-Hydroxyferuloyl-CoA. Feruloyl-CoA + 2-Oxoglutarate + Oxygen <=> 6-Hydroxyferuloyl-CoA + Succinate + CO2 (R11549, EC 1.14.11.61). Catalysed by feruloyl-CoA 6-hydroxylase: 101261369, 101262487, 101265061, 101266300, 101266599, 101266903.
- Scopoletin <=> Scopolin. UDP-glucose + Scopoletin <=> UDP + Scopolin (R03594, EC 2.4.1.128). Catalysed by scopoletin glucosyltransferase: 101257511, 101258702, twi1 (544103).
- Scopoletin <=> Fraxetin. Scopoletin + 2-Oxoglutarate + Oxygen <=> Fraxetin + Succinate + CO2 (R12222, EC 1.14.11.60). Catalysed by scopoletin 8-hydroxylase: 101262174.
- Fraxetin <=> Sideretin. Fraxetin + [Reduced NADPH---hemoprotein reductase] + Oxygen <=> Sideretin + [Oxidized NADPH---hemoprotein reductase] + H2O (R12223, EC 1.14.14.164). Catalysed by fraxetin 5-hydroxylase: 101267593.
- Ferulate <=> 5-Hydroxyferulic acid. Ferulate + NADPH + H+ + Oxygen <=> 5-Hydroxyferulic acid + NADP+ + H2O (R07440, EC 1.14.13.-). Catalysed by ferulate-5-hydroxylase: CYP84A2.
- 5-Hydroxyferulic acid <=> Sinapate. S-Adenosyl-L-methionine + 5-Hydroxyferulic acid <=> S-Adenosyl-L-homocysteine + Sinapate (R02379, EC 2.1.1.68). Catalysed by caffeic acid 3-O-methyltransferase / acetylserotonin O-methyltransferase / flavone 3'-O-methyltransferase: 101247834, 101251452, 101258157, CTOMT1, 101262824.
- Sinapate <=> Sinapoyl-CoA. ATP + Sinapate + CoA <=> AMP + Diphosphate + Sinapoyl-CoA (R02221, EC 6.2.1.12). Catalysed by 4-coumarate--CoA ligase: 101245039, 101248210, 4CL, 101249706, 101251197, 101251363, 101252054, 101255909, 101264276, 101266208.
- 5-Hydroxyferulic acid <=> 5-Hydroxyferuloyl-CoA. 5-Hydroxyferulic acid + CoA + ATP <=> 5-Hydroxyferuloyl-CoA + AMP + Diphosphate (R06583, EC 6.2.1.12). Catalysed by 4-coumarate--CoA ligase: 101245039, 101248210, 4CL, 101249706, 101251197, 101251363, 101252054, 101255909, 101264276, 101266208.
- L-Tyrosine <=> 3,4-Dihydroxy-L-phenylalanine. Oxygen + 2 L-Tyrosine <=> 2 3,4-Dihydroxy-L-phenylalanine (R00031, EC 1.10.3.1). Catalysed by polyphenol oxidase: PPO (101258176), PPO (101258774), 101259064, 101259357, 101260075, 101261257, 101263372, 606710.
- 3,4-Dihydroxy-L-phenylalanine <=> Dopamine. 3,4-Dihydroxy-L-phenylalanine <=> Dopamine + CO2 (R02080, EC 4.1.1.28). Catalysed by aromatic-L-amino-acid/L-tryptophan decarboxylase: 101244707, 101251901, 101263431.
- Dopamine <=> 3,4-Dihydroxyphenylacetaldehyde. Dopamine + H2O + Oxygen <=> 3,4-Dihydroxyphenylacetaldehyde + Ammonia + Hydrogen peroxide (R04300, EC 1.4.3.21). Catalysed by primary-amine oxidase: 101253199, 101253862, 101254319, 101263760, 101266123, cuAO (543808).
- L-Tyrosine <=> 3-(4-Hydroxyphenyl)pyruvate. L-Tyrosine + 2-Oxoglutarate <=> 3-(4-Hydroxyphenyl)pyruvate + L-Glutamate (R00734, EC 2.6.1.1, 2.6.1.5, 2.6.1.9). Catalysed by aspartate aminotransferase, chloroplastic: 101261642; tyrosine aminotransferase: 101249935, 101250231, 101252470, 101260030, 101264863, 101266674; histidinol-phosphate aminotransferase: 101260925; aspartate aminotransferase, cytoplasmic: 101244012, 101260072; aspartate aminotransferase, mitochondrial: 101244094, 101264873; bifunctional aspartate aminotransferase and glutamate/aspartate-prephenate aminotransferase: PAT.
- L-Tyrosine <=> Tyramine. L-Tyrosine <=> Tyramine + CO2 (R00736, EC 4.1.1.28). Catalysed by aromatic-L-amino-acid/L-tryptophan decarboxylase: 101244707, 101251901, 101263431.
- Caffeic aldehyde <=> Caffeoyl-CoA. Caffeic aldehyde + CoA + NADP+ <=> Caffeoyl-CoA + NADPH + H+ (R01941, EC 1.2.1.44). Catalysed by cinnamoyl-CoA reductase: CCR1, PAR1, PAR2, CCR2.
- Caffeic aldehyde <=> Caffeyl alcohol. Caffeic aldehyde + NADPH + H+ <=> Caffeyl alcohol + NADP+ (R06571, EC 1.1.1.195). Catalysed by cinnamyl-alcohol dehydrogenase: 101245999, 101248800, 101249426, 101249618, 101250635, 101263982.
- Caffeyl alcohol <=> Coniferyl alcohol. Caffeyl alcohol + S-Adenosyl-L-methionine <=> Coniferyl alcohol + S-Adenosyl-L-homocysteine (R06575, EC 2.1.1.68). Catalysed by caffeic acid 3-O-methyltransferase / acetylserotonin O-methyltransferase / flavone 3'-O-methyltransferase: 101247834, 101251452, 101258157, CTOMT1, 101262824.
- Coniferyl alcohol <=> Coniferin. UDP-glucose + Coniferyl alcohol <=> UDP + Coniferin (R02594, EC 2.4.1.111). Catalysed by coniferyl-alcohol glucosyltransferase: 101256157, 101261193.
- Coniferyl alcohol <=> Guaiacyl lignin (R02596, EC 1.11.1.7). Catalysed by peroxidase: 101243845, 101244141, 101244162, 101244233, 101244246, 101244289, 101244376, 101244438, 101244668, 101244682, 101244951, 101244958, 101245155, 101245257, TAP2, 101245610, TMP1, 101246070, 101246220, 101246312, 101246453, 101246783, 101246796, 101246908, 101247048, 101247181, 101247248, 101247550, 101247879, 101247989, 101248159, 101248236, 101248408, 101248494, 101248973, 101249612, 101249874, 101249936, 101249969, 101249975, 101250232, 101250356, 101250523, 101251409, 101251503, 101252368, 101253377, 101253636, 101253648, 101253684, 101254073, 101254854, 101254970, 101255060, 101255893, 101257228, 101258436, 101258529, 101259768, 101260035, 101260194, 101260463, 101261260, 101261698, 101261786, 101261825, 101261998, 101263035, 101264212, 101264425, 101264739, 101265182, 101265285, 101265511, 101265614, 101265787, 101265956, 101266098, 101266294, 101266719, 101266746, 101267376, 101267473, 101267754, 101267763, 101267810, 101267856, 101268099, 101268131, 101268153, 101268440, 101268682, 112940153, 112940155, 112940330, 112940333, 112940337, TPX2, CEVI-1, cevi16; peroxiredoxin 6: 101260517.
- Coniferyl alcohol <=> 5-Hydroxyconiferyl alcohol. Coniferyl alcohol + NADPH + H+ + Oxygen <=> 5-Hydroxyconiferyl alcohol + NADP+ + H2O (R06573, EC 1.14.13.-). Catalysed by ferulate-5-hydroxylase: CYP84A2.
- Caffeic aldehyde <=> Coniferyl aldehyde. Caffeic aldehyde + S-Adenosyl-L-methionine <=> Coniferyl aldehyde + S-Adenosyl-L-homocysteine (R06574, EC 2.1.1.68). Catalysed by caffeic acid 3-O-methyltransferase / acetylserotonin O-methyltransferase / flavone 3'-O-methyltransferase: 101247834, 101251452, 101258157, CTOMT1, 101262824.
- Coniferyl aldehyde <=> Ferulate. Coniferyl aldehyde + H2O + NAD+ <=> Ferulate + NADH + H+ (R05700, EC 1.2.1.68). Catalysed by coniferyl-aldehyde dehydrogenase: 101247788.
- Coniferyl aldehyde <=> Ferulate. Coniferyl aldehyde + H2O + NADP+ <=> Ferulate + NADPH + H+ (R05701, EC 1.2.1.68). Catalysed by coniferyl-aldehyde dehydrogenase: 101247788.
- 4-Coumaryl alcohol <=> 4-Hydroxycinnamyl alcohol 4-D-glucoside. UDP-glucose + 4-Coumaryl alcohol <=> UDP + 4-Hydroxycinnamyl alcohol 4-D-glucoside (R04005, EC 2.4.1.111). Catalysed by coniferyl-alcohol glucosyltransferase: 101256157, 101261193.
- 4-Coumaryl alcohol <=> p-Hydroxyphenyl lignin (R04007, EC 1.11.1.7). Catalysed by peroxidase: 101243845, 101244141, 101244162, 101244233, 101244246, 101244289, 101244376, 101244438, 101244668, 101244682, 101244951, 101244958, 101245155, 101245257, TAP2, 101245610, TMP1, 101246070, 101246220, 101246312, 101246453, 101246783, 101246796, 101246908, 101247048, 101247181, 101247248, 101247550, 101247879, 101247989, 101248159, 101248236, 101248408, 101248494, 101248973, 101249612, 101249874, 101249936, 101249969, 101249975, 101250232, 101250356, 101250523, 101251409, 101251503, 101252368, 101253377, 101253636, 101253648, 101253684, 101254073, 101254854, 101254970, 101255060, 101255893, 101257228, 101258436, 101258529, 101259768, 101260035, 101260194, 101260463, 101261260, 101261698, 101261786, 101261825, 101261998, 101263035, 101264212, 101264425, 101264739, 101265182, 101265285, 101265511, 101265614, 101265787, 101265956, 101266098, 101266294, 101266719, 101266746, 101267376, 101267473, 101267754, 101267763, 101267810, 101267856, 101268099, 101268131, 101268153, 101268440, 101268682, 112940153, 112940155, 112940330, 112940333, 112940337, TPX2, CEVI-1, cevi16; peroxiredoxin 6: 101260517.
- 5-O-Caffeoylshikimic acid <=> Caffeate. 5-O-Caffeoylshikimic acid + H2O <=> Caffeate + Shikimate (R10701, EC 3.1.1.-). Catalysed by caffeoylshikimate esterase: 101246087, 101254287, 101255589, 101256743, 101266812.
- Sinapoyl aldehyde <=> Sinapoyl-CoA. Sinapoyl aldehyde + CoA + NADP+ <=> Sinapoyl-CoA + NADPH + H+ (R02220, EC 1.2.1.44). Catalysed by cinnamoyl-CoA reductase: CCR1, PAR1, PAR2, CCR2.
- Sinapoyl aldehyde <=> Sinapate. Sinapoyl aldehyde + NAD+ + H2O <=> Sinapate + NADH + H+ (R07441, EC 1.2.1.68). Catalysed by coniferyl-aldehyde dehydrogenase: 101247788.
- Sinapoyl aldehyde <=> Sinapate. Sinapoyl aldehyde + NADP+ + H2O <=> Sinapate + NADPH + H+ (R07442, EC 1.2.1.68). Catalysed by coniferyl-aldehyde dehydrogenase: 101247788.
- Geranylgeranyl diphosphate <=> Phytyl diphosphate. Geranylgeranyl diphosphate + 3 H+ + 3 NADPH <=> Phytyl diphosphate + 3 NADP+ (R02063, EC 1.3.1.83). Catalysed by geranylgeranyl diphosphate/geranylgeranyl-bacteriochlorophyllide a reductase: 101262299, 101266160.
- Geranylgeranyl diphosphate <=> all-trans-Nonaprenyl diphosphate. Geranylgeranyl diphosphate + 5 Isopentenyl diphosphate <=> all-trans-Nonaprenyl diphosphate + 5 Diphosphate (R09251, EC 2.5.1.85). Catalysed by all-trans-nonaprenyl-diphosphate synthase: SppS (101253007).
- Geranylgeranyl diphosphate <=> (E,E)-Geranyllinalool. Geranylgeranyl diphosphate + H2O <=> (E,E)-Geranyllinalool + Diphosphate (R10533, EC 4.2.3.144). Catalysed by geranyllinalool synthase: 101262489.
- (E,E)-Geranyllinalool <=> (E,E)-4,8,12-Trimethyltrideca-1,3,7,11-tetraene. (E,E)-Geranyllinalool + [Reduced NADPH---hemoprotein reductase] + Oxygen <=> (E,E)-4,8,12-Trimethyltrideca-1,3,7,11-tetraene + But-3-en-2-one + [Oxidized NADPH---hemoprotein reductase] + 2 H2O (R10562, EC 1.14.14.58). Catalysed by trimethyltridecatetraene/dimethylnonatriene synthase: SlCYP82U1 (101246085).
- ent-7alpha-Hydroxykaur-16-en-19-oic acid <=> 6beta,7beta-Dihydroxykaurenoic acid. ent-7alpha-Hydroxykaur-16-en-19-oic acid + [Reduced NADPH---hemoprotein reductase] + Oxygen <=> 6beta,7beta-Dihydroxykaurenoic acid + [Oxidized NADPH---hemoprotein reductase] + H2O (R06296, EC 1.14.14.107). Catalysed by ent-kaurenoic acid monooxygenase: 101252522.
- all-trans-Neurosporene <=> beta-Zeacarotene (R04801, EC 5.5.1.19). Catalysed by lycopene beta-cyclase: 101267662, LCY1.
- Dimethylallyl diphosphate <=> tRNA containing 6-isopentenyladenosine. Dimethylallyl diphosphate + tRNA adenine <=> Diphosphate + tRNA containing 6-isopentenyladenosine (R01122, EC 2.5.1.75). Catalysed by tRNA dimethylallyltransferase: IPT5 (100874544), 101258827.
- cis-Zeatin <=> O-beta-D-Glucopyranosyl-cis-zeatin. UDP-glucose + cis-Zeatin <=> UDP + O-beta-D-Glucopyranosyl-cis-zeatin (R07260, EC 2.4.1.215). Catalysed by cis-zeatin O-glucosyltransferase: 101244725, 101246295, 101247108, 101247699, 101248187, 101248301, 101249176, 101251633, 101252238, 101253738, 101254400, GAME17 (101254402), 101256765, 101258941, 101259234, 101261904, 101262709, 101263012, 101263304, 101263600, 101265026, 101265039, 101265706, 101268254, 101268547, 104648079.
- Dimethylallyl diphosphate <=> N6-(delta2-Isopentenyl)-adenosine 5'-monophosphate. Dimethylallyl diphosphate + AMP <=> Diphosphate + N6-(delta2-Isopentenyl)-adenosine 5'-monophosphate (R04038, EC 2.5.1.27). Catalysed by adenylate dimethylallyltransferase (cytokinin synthase): IPT1 (100874541), IPT2 (100874542), IPT4 (100874543), 101245611, 101245726, 101246020, 101246496, 101246596, 101251547, 101252651, IPT3 (101259193), 101264142, 101265049, 101265353, 101265662, 104644794, 109118913, 112940050, 112940065, 112940273, 112940274.
- N6-(delta2-Isopentenyl)-adenosine 5'-monophosphate <=> trans-Zeatin riboside monophosphate. N6-(delta2-Isopentenyl)-adenosine 5'-monophosphate + [Reduced NADPH---hemoprotein reductase] + Oxygen <=> trans-Zeatin riboside monophosphate + [Oxidized NADPH---hemoprotein reductase] + H2O (R08055). Catalysed by cytokinin trans-hydroxylase: CYP735A1 (101055577), CYP735A2 (101055578).
- Dihydrozeatin <=> Dihydrozeatin-O-glucoside. Dihydrozeatin + UDP-glucose <=> Dihydrozeatin-O-glucoside + UDP (R08076, EC 2.4.1.-). Catalysed by UDP-glucosyltransferase 73C: 101244676, 101254417, 101257246, 101260441, UGT73C4 (101261181), 101261675, 101267366.
- N6-(Delta2-Isopentenyl)-adenine <=> Adenine. N6-(Delta2-Isopentenyl)-adenine + H2O + Acceptor <=> Adenine + 3-Methyl-2-butenal + Reduced acceptor (R05708, EC 1.5.99.12). Catalysed by cytokinin dehydrogenase: CKX5 (100874535), CKX7 (100874536), CKX2 (100874537), 101055579, CKX1 (101055598), CKX4 (101055612), CKX3 (101244307), 101255039, 101266491.
- Dimethylallyl diphosphate <=> Isopentenyladenosine-5'-triphosphate. Dimethylallyl diphosphate + ATP <=> Isopentenyladenosine-5'-triphosphate + Diphosphate (R08051, EC 2.5.1.112). Catalysed by adenylate dimethylallyltransferase (cytokinin synthase): IPT1, IPT2, IPT4, 101245611, 101245726, 101246020, 101246496, 101246596, 101251547, 101252651, IPT3, 101264142, 101265049, 101265353, 101265662, 104644794, 109118913, 112940050, 112940065, 112940273, 112940274.
- Isopentenyladenosine-5'-triphosphate <=> trans-Zeatin riboside triphosphate. Isopentenyladenosine-5'-triphosphate + [Reduced NADPH---hemoprotein reductase] + Oxygen <=> trans-Zeatin riboside triphosphate + [Oxidized NADPH---hemoprotein reductase] + H2O (R08053). Catalysed by cytokinin trans-hydroxylase: CYP735A1, CYP735A2.
- Dimethylallyl diphosphate <=> 1-Hydroxy-2-methyl-2-butenyl 4-diphosphate. Dimethylallyl diphosphate + 2 Oxidized ferredoxin + H2O <=> 1-Hydroxy-2-methyl-2-butenyl 4-diphosphate + 2 Reduced ferredoxin + 2 H+ (R08210, EC 1.17.7.4). Catalysed by 4-hydroxy-3-methylbut-2-en-1-yl diphosphate reductase: HDR.
- Menaquinone <=> Menaquinol. Menaquinone + H+ + NADH <=> Menaquinol + NAD+ (R02964, EC 1.6.5.2). Catalysed by NAD(P)H dehydrogenase (quinone): 101245803, 101254134, 101255068, 101257778, 101264681, 101265288.
- Phylloquinol <=> Phylloquinone. Phylloquinone + NADH + H+ <=> Phylloquinol + NAD+ (R03816, EC 1.6.5.2). Catalysed by NAD(P)H dehydrogenase (quinone): 101245803, 101254134, 101255068, 101257778, 101264681, 101265288.
- L-Glutamate <=> 2-Oxoglutarate. 2 L-Glutamate + NAD+ <=> L-Glutamine + 2-Oxoglutarate + NADH + H+ (R00093, EC 1.4.1.14). Catalysed by glutamate synthase (NADH): 101254281.
- 2-Oxoglutarate <=> Succinyl-CoA. 2-Oxoglutarate + CoA + NAD+ <=> Succinyl-CoA + CO2 + NADH + H+ (R08549, EC 1.2.1.105). Catalysed by 2-oxoglutarate dehydrogenase E1 component: 101259749, 101264112; dihydrolipoyl dehydrogenase: 101245293, 101245444, 101246429, 544237; 2-oxoglutarate dehydrogenase E2 component (dihydrolipoamide succinyltransferase): alpha-kGDH (101258624), 101268590.
- L-Glutamate <=> L-Glutamyl 5-phosphate. ATP + L-Glutamate <=> ADP + L-Glutamyl 5-phosphate (R00239, EC 2.7.2.11). Catalysed by delta-1-pyrroline-5-carboxylate synthetase: 101244293, PRO2 (544281).
- L-Glutamate <=> N-Acetyl-L-glutamate. Acetyl-CoA + L-Glutamate <=> CoA + N-Acetyl-L-glutamate (R00259, EC 2.3.1.1). Catalysed by glutamate N-acetyltransferase / amino-acid N-acetyltransferase: 101265059; amino-acid N-acetyltransferase: 100301981, 101264475.
- N-Acetyl-L-glutamate <=> N-Acetyl-L-glutamate 5-phosphate. ATP + N-Acetyl-L-glutamate <=> ADP + N-Acetyl-L-glutamate 5-phosphate (R02649, EC 2.7.2.8). Catalysed by acetylglutamate kinase: NAGK (101267182).
- Uroporphyrinogen I <=> Coproporphyrinogen I. Uroporphyrinogen I <=> Coproporphyrinogen I + 4 CO2 (R04972, EC 4.1.1.37). Catalysed by uroporphyrinogen decarboxylase: 101250511, 101260578.
- Coproporphyrinogen III <=> Coproporphyrin III. Coproporphyrinogen III + 3 Oxygen <=> Coproporphyrin III + 3 Hydrogen peroxide (R04178, EC 1.3.3.15). Catalysed by protoporphyrinogen/coproporphyrinogen III oxidase: 101251358, 101259974.
- Protoporphyrin <=> Magnesium protoporphyrin. ATP + Protoporphyrin + Magnesium cation + H2O <=> ADP + Orthophosphate + Magnesium protoporphyrin + 2 H+ (R03877, EC 6.6.1.1). Catalysed by magnesium chelatase subunit H: 101244176; magnesium chelatase subunit D: 101248868; magnesium chelatase subunit I: 101255435.
- Magnesium protoporphyrin <=> Magnesium protoporphyrin monomethyl ester. S-Adenosyl-L-methionine + Magnesium protoporphyrin <=> S-Adenosyl-L-homocysteine + Magnesium protoporphyrin monomethyl ester (R04237, EC 2.1.1.11). Catalysed by magnesium-protoporphyrin O-methyltransferase: 101267302.
- Magnesium protoporphyrin monomethyl ester <=> 13(1)-Hydroxy-magnesium-protoporphyrin IX 13-monomethyl ester. Magnesium protoporphyrin monomethyl ester + NADPH + H+ + Oxygen <=> 13(1)-Hydroxy-magnesium-protoporphyrin IX 13-monomethyl ester + NADP+ + H2O (R06265, EC 1.14.13.81). Catalysed by magnesium-protoporphyrin IX monomethyl ester (oxidative) cyclase: 101257518.
- 13(1)-Hydroxy-magnesium-protoporphyrin IX 13-monomethyl ester <=> 13(1)-Oxo-magnesium-protoporphyrin IX 13-monomethyl ester. 13(1)-Hydroxy-magnesium-protoporphyrin IX 13-monomethyl ester + NADPH + H+ + Oxygen <=> 13(1)-Oxo-magnesium-protoporphyrin IX 13-monomethyl ester + NADP+ + 2 H2O (R06266, EC 1.14.13.81). Catalysed by magnesium-protoporphyrin IX monomethyl ester (oxidative) cyclase: 101257518.
- 13(1)-Oxo-magnesium-protoporphyrin IX 13-monomethyl ester <=> Divinylprotochlorophyllide. 13(1)-Oxo-magnesium-protoporphyrin IX 13-monomethyl ester + NADPH + H+ + Oxygen <=> Divinylprotochlorophyllide + NADP+ + 2 H2O (R06267, EC 1.14.13.81). Catalysed by magnesium-protoporphyrin IX monomethyl ester (oxidative) cyclase: 101257518.
- Heme <=> Heme O. Heme + H2O + trans,trans-Farnesyl diphosphate <=> Heme O + Diphosphate (R07411, EC 2.5.1.141). Catalysed by heme o synthase: 101251220.
- Heme O <=> Heme A. Heme O + H2O + 2 Acceptor <=> Heme A + 2 Reduced acceptor (R07412, EC 1.17.99.9). Catalysed by heme a synthase: 101268533.
- Heme <=> Biliverdin. Heme + 6 Reduced ferredoxin + 3 Oxygen + 6 H+ <=> Biliverdin + Fe2+ + CO + 6 Oxidized ferredoxin + 3 H2O (R11579, EC 1.14.15.20). Catalysed by heme oxygenase (biliverdin-producing, ferredoxin): HO1 (101257539).
- 3-Phospho-D-glycerate <=> 3-Phospho-D-glyceroyl phosphate. ATP + 3-Phospho-D-glycerate <=> ADP + 3-Phospho-D-glyceroyl phosphate (R01512, EC 2.7.2.3). Catalysed by phosphoglycerate kinase: 101253805, 101254111, 101264854.
- 3-Phospho-D-glycerate <=> 3-Phosphonooxypyruvate. 3-Phospho-D-glycerate + NAD+ <=> 3-Phosphonooxypyruvate + NADH + H+ (R01513, EC 1.1.1.95). Catalysed by D-3-phosphoglycerate dehydrogenase / 2-oxoglutarate reductase: 101246616, 101254848, 101266918.
- L-Serine <=> Pyruvate. L-Serine <=> Pyruvate + Ammonia (R00220, EC 4.3.1.19). Catalysed by threonine dehydratase: 100037737, 101244823, TD2 (543983).
- L-Serine <=> O-Phospho-L-serine. O-Phospho-L-serine + H2O <=> L-Serine + Orthophosphate (R00582, EC 3.1.3.3). Catalysed by phosphoserine phosphatase: 101264434.
- O-Phospho-L-serine <=> 3-Phosphonooxypyruvate. O-Phospho-L-serine + 2-Oxoglutarate <=> 3-Phosphonooxypyruvate + L-Glutamate (R04173, EC 2.6.1.52). Catalysed by phosphoserine aminotransferase: 101254553.
- L-Cystathionine <=> L-Homocysteine. L-Cystathionine + H2O <=> L-Homocysteine + Ammonia + Pyruvate (R01286, EC 4.4.1.13). Catalysed by cysteine-S-conjugate beta-lyase: 101265082.
- 2-(2'-Methylthio)ethylmalic acid <=> 3-(2'-Methylthio)ethylmalic acid (R08620, EC 4.2.1.170). Catalysed by 3-isopropylmalate/(R)-2-methylmalate dehydratase large subunit: 101244614, 101266391.
- 2-Oxo-5-methylthiopentanoic acid <=> Homomethionine. 2-Oxo-5-methylthiopentanoic acid + L-Amino acid <=> Homomethionine + 2-Oxo acid (R08622, EC 2.6.1.-). Catalysed by branched-chain amino acid aminotransferase: 101245812, 101251085, 101253875, 101254608, 101261313, 101265804.
- 4-Methylthiobutylthiohydroximate <=> 3-Methylthiopropyl-desulfoglucosinolate. 4-Methylthiobutylthiohydroximate + UDP-glucose <=> 3-Methylthiopropyl-desulfoglucosinolate + UDP (R08668, EC 2.4.1.195). Catalysed by N-hydroxythioamide S-beta-glucosyltransferase: 101251379.
- L-Homocysteine <=> L-Methionine. 5-Methyltetrahydropteroyltri-L-glutamate + L-Homocysteine <=> Tetrahydropteroyltri-L-glutamate + L-Methionine (R04405, EC 2.1.1.14). Catalysed by 5-methyltetrahydropteroyltriglutamate--homocysteine methyltransferase: 101250617, ER69 (101264078).
- L-Homocysteine <=> L-Methionine. S-Methyl-L-methionine + L-Homocysteine <=> 2 L-Methionine (R11063, EC 2.1.1.10). Catalysed by homocysteine S-methyltransferase: 101251816, 101262954.
- 2-Phospho-D-glycerate <=> Phosphoenolpyruvate. 2-Phospho-D-glycerate <=> Phosphoenolpyruvate + H2O (R00658, EC 4.2.1.11). Catalysed by enolase 1/2/3: 101247482, 101262427, 101267392, PGH1 (544068).
- 2-Phospho-D-glycerate <=> 3-Phospho-D-glycerate (R01518, EC 5.4.2.11, 5.4.2.12). Catalysed by 2,3-bisphosphoglycerate-dependent phosphoglycerate mutase: 101247124, 101265817; 2,3-bisphosphoglycerate-independent phosphoglycerate mutase: 101248497; 2,3-bisphosphoglycerate-dependent phosphoglycerate mutase: 101265096.
- Ammonia <=> L-Glutamine. L-Glutamine + H2O <=> L-Glutamate + Ammonia (R00256, EC 6.3.5.5). Catalysed by carbamoyl-phosphate synthase large subunit: 101259343; carbamoyl-phosphate synthase small subunit: 101258052.
- L-Proline <=> (S)-1-Pyrroline-5-carboxylate. L-Proline + NAD+ <=> (S)-1-Pyrroline-5-carboxylate + NADH + H+ (R01248, EC 1.5.1.2). Catalysed by pyrroline-5-carboxylate reductase: 101261090.
- L-Proline <=> (S)-1-Pyrroline-5-carboxylate. L-Proline + NADP+ <=> (S)-1-Pyrroline-5-carboxylate + NADPH + H+ (R01251, EC 1.5.1.2). Catalysed by pyrroline-5-carboxylate reductase: 101261090.
- L-Proline <=> (S)-1-Pyrroline-5-carboxylate. L-Proline + Quinone <=> (S)-1-Pyrroline-5-carboxylate + Hydroquinone (R01253, EC 1.5.5.2). Catalysed by proline dehydrogenase: 101268445, PDH (778202).
- ATP + Glycerol <=> ADP + sn-Glycerol 3-phosphate (R00847, EC 2.7.1.30). Catalysed by glycerol kinase: 101259139.
- Links sn-Glycerol 3-phosphate and Glycerol. sn-Glycerol 3-phosphate + H2O <=> Glycerol + Orthophosphate (R00841, EC 3.1.3.21). Catalysed by (DL)-glycerol-3-phosphatase: 101258109.
- ADP <=> ATP. ATP + H2O <=> ADP + Orthophosphate (R00086, EC 3.6.1.15, 3.6.1.5). Catalysed by apyrase: 101268182; nucleoside-triphosphatase: 101263792; apyrase: 101249402, 101250072, 101252471, 101258050, 101262543, 109119465.
- Links 1-Acylglycerol and Glycerol. 1-Acylglycerol + H2O <=> Glycerol + Fatty acid (R01351, EC 3.1.1.23). Catalysed by acylglycerol lipase: 101249534, 101254661, 101259602, 101262782.
- Links D-Glyceraldehyde and D-Glycerate. D-Glyceraldehyde + NAD+ + H2O <=> D-Glycerate + NADH + H+ (R01752, EC 1.2.1.3). Catalysed by aldehyde dehydrogenase (NAD+): 101247085, ALDH2B7a, 101250474, ADH2B7d, 101257095, ALD3H1, ADH3F1a, 104645747, 112940646; aldehyde dehydrogenase family 7 member A1: 101252968.
- Links Triacylglycerol and 1,2-Diacyl-sn-glycerol. Triacylglycerol + H2O <=> 1,2-Diacyl-sn-glycerol + Fatty acid (R02250, EC 3.1.1.3). Catalysed by TAG lipase / steryl ester hydrolase / phospholipase A2 / LPA acyltransferase: 101255254, 101263951.
- 1,2-Diacyl-sn-glycerol <=> Phosphatidate. Phosphatidate + H2O <=> 1,2-Diacyl-sn-glycerol + Orthophosphate (R02239, EC 3.1.3.4). Catalysed by phosphatidate phosphatase LPIN: 101243737, 101256049, 101261812; diacylglycerol diphosphate phosphatase / phosphatidate phosphatase: 101257361, 101260497, 101267988, 101268277, 101268570.
- Phosphatidylserine <=> Phosphatidylethanolamine. Phosphatidylserine <=> Phosphatidylethanolamine + CO2 (R02055, EC 4.1.1.65). Catalysed by phosphatidylserine decarboxylase: 101266981, 543838.
- Phosphatidylethanolamine <=> Phosphatidate. Phosphatidylethanolamine + H2O <=> Ethanolamine + Phosphatidate (R02051, EC 3.1.4.4). Catalysed by phospholipase D1/2: 101244067, 101245304, 101246303, 101248969, 101249590, 101253987, 101256058, TPLD (101257989), 101260675, 101264185, 101264680, 101265364, PLDa1 (543819), PLDb2 (543821), PLDb1 (544181), PLDa2 (544251); phospholipase D3/4: 101264238.
- Phosphatidate <=> CDP-diacylglycerol. CTP + Phosphatidate <=> Diphosphate + CDP-diacylglycerol (R01799, EC 2.7.7.41). Catalysed by phosphatidate cytidylyltransferase: 101244032, 101245291, 101259812, 101264650.
